Cardiolipin Biosynthesis CL(16:0/16:1(9Z)/20:3(11Z,14Z,17Z)/20:2(11Z,14Z)) (SMP0664236)

Organism: Rattus norvegicus
Category: Metabolite Pathway / Metabolic
Propagated by homology from SMP0223722

Description
Cardiolipin (CL) is an important component of the inner mitochondrial membrane where it constitutes about 20% of the total lipid composition. It is essential for the optimal function of numerous enzymes that are involved in mitochondrial energy metabolism (Wikipedia). Cardiolipin biosynthesis occurs mainly in the mitochondria, but there also exists an alternative synthesis route for CDP-diacylglycerol that takes place in the endoplasmic reticulum. This second route may supplement this pathway. All membrane-localized enzymes are coloured dark green in the image. First, dihydroxyacetone phosphate (or glycerone phosphate) from glycolysis is used by the cytosolic enzyme glycerol-3-phosphate dehydrogenase [NAD(+)] to synthesize sn-glycerol 3-phosphate. Second, the mitochondrial outer membrane enzyme glycerol-3-phosphate acyltransferase esterifies an acyl-group to the sn-1 position of sn-glycerol 3-phosphate to form 1-acyl-sn-glycerol 3-phosphate (lysophosphatidic acid or LPA). Third, the enzyme 1-acyl-sn-glycerol-3-phosphate acyltransferase converts LPA into phosphatidic acid (PA or 1,2-diacyl-sn-glycerol 3-phosphate) by esterifying an acyl-group to the sn-2 position of the glycerol backbone. PA is then transferred to the inner mitochondrial membrane to continue cardiolipin synthesis. Fourth, magnesium-dependent phosphatidate cytidylyltransferase catalyzes the conversion of PA into CDP-diacylglycerol. Fifth, CDP-diacylglycerol--glycerol-3-phosphate 3-phosphatidyltransferase synthesizes phosphatidylglycerophosphate (PGP). Sixth, phosphatidylglycerophosphatase and protein-tyrosine phosphatase dephosphorylates PGP to form phosphatidylglycerol (PG). Last, cardiolipin synthase catalyzes the synthesis of cardiolipin by transferring a phosphatidyl group from a second CDP-diacylglycerol to PG. It requires a divalent metal cation cofactor.

References
PMID 15057822, PMID 22673903, PMID 15489334, PMID 15632090